Transport in an organism or community that the file does not name (part 2 of 2)
Subsystem of SRR9220570.asm1 (Gibbons-Lab/2021_microbiome_course_data), a genome-scale metabolic model of an organism or community that the file does not name. It holds 159 reactions and 129 genes.
The model file names no subsystems; reactions are grouped by the subsystem or pathway that their identifiers have in BiGG, VMH, KEGG or MetaCyc, so a group may be only a fragment of its pathway.

81. Melibiose transport via ABC system (import) (MELIBabc)
   ATP [cytosol] + H2O [cytosol] + Melibiose [extracellular space] => ADP [cytosol] + H+ [cytosol] + Melibiose [cytosol] + Phosphate [cytosol]
   Genes: k141_26_27 and k141_26_28
   MetaNetX MNXR138586

82. D-methionine transport via ABC system (METDabc)
   ATP [cytosol] + H2O [cytosol] + D-Methionine [extracellular space] => ADP [cytosol] + H+ [cytosol] + D-Methionine [cytosol] + Phosphate [cytosol]
   Genes: (k141_29_36 and k141_29_37 and k141_9_24) or (k141_29_37 and k141_29_38 and k141_9_22) or (k141_29_37 and k141_9_22 and k141_9_24) or (k141_22_4 and k141_3_2 and k141_3_3 and k141_3_5)
   Rhea 29767, 29768; MetaNetX MNXR101472

83. L-Methionine S-oxide transport via ABC system (METSOX1abc)
   ATP [cytosol] + H2O [cytosol] + L-Methionine Sulfoxide [extracellular space] => ADP [cytosol] + H+ [cytosol] + L-Methionine Sulfoxide [cytosol] + Phosphate [cytosol]
   Genes: k141_29_38 and k141_9_22

84. L-Methionine R-oxide transport via ABC system (METSOX2abc)
   ATP [cytosol] + H2O [cytosol] + L-methionine-R-sulfoxide [extracellular space] => ADP [cytosol] + H+ [cytosol] + L-methionine-R-sulfoxide [cytosol] + Phosphate [cytosol]
   Genes: k141_29_38 and k141_9_22

85. L methionine R oxide transport via ABC system (METSRabc)
   ATP [cytosol] + H2O [cytosol] + L methionine R oxide [extracellular space] => ADP [cytosol] + H+ [cytosol] + L methionine R oxide [cytosol] + Phosphate [cytosol]
   Genes: (k141_29_37 and k141_9_22 and k141_9_24) or (k141_22_4 and k141_3_2 and k141_3_3 and k141_3_5)
   MetaNetX MNXR101487

86. L methionine S oxide transport via ABC system (METSabc)
   ATP [cytosol] + H2O [cytosol] + L Methionine S oxide [extracellular space] => ADP [cytosol] + H+ [cytosol] + L Methionine S oxide [cytosol] + Phosphate [cytosol]
   Genes: (k141_29_37 and k141_9_22 and k141_9_24) or (k141_22_4 and k141_3_2 and k141_3_3 and k141_3_5)
   MetaNetX MNXR101482

87. L-methionine transport via ABC system (METabc)
   ATP [cytosol] + H2O [cytosol] + L-Methionine [extracellular space] => ADP [cytosol] + H+ [cytosol] + L-Methionine [cytosol] + Phosphate [cytosol]
   Genes: k141_29_126 or k141_29_127 or k141_29_349 or k141_3_2 or k141_3_3 or (k141_29_36 and k141_9_24) or (k141_9_22 and k141_9_24) or (k141_29_36 and k141_29_37 and k141_9_24) or (k141_29_37 and k141_29_38 and k141_9_22) or (k141_29_37 and k141_9_22 and k141_9_24) or (k141_22_4 and k141_3_2 and k141_3_3 and k141_3_5)
   Rhea 29779, 29780; MetaNetX MNXR101489

88. D-Mannitol 1-phosphate transport (transport mechanism unknown - evidence from biolog data) (MNL1P_Et)
   D-Mannitol 1-phosphate [extracellular space] <=> D-Mannitol 1-phosphate [cytosol]

89. Mannitol transport via PEP:Pyr PTS (MNLpts)
   D-Mannitol [extracellular space] + Phosphoenolpyruvate [cytosol] => D-Mannitol 1-phosphate [cytosol] + Pyruvate [cytosol]
   Genes: k141_19_103
   MetaNetX MNXR101677

90. Methanesulfonate transport via ABC system (MSO3abc)
   ATP [cytosol] + H2O [cytosol] + Methanesulfonate [extracellular space] => ADP [cytosol] + H+ [cytosol] + Methanesulfonate [cytosol] + Phosphate [cytosol]
   Genes: k141_19_362
   MetaNetX MNXR101741

91. Sodium proton antiporter (H:NA is 2) (NAt3_2)
   2 H+ [extracellular space] + Sodium [cytosol] => 2 H+ [cytosol] + Sodium [extracellular space]
   Genes: k141_13_98 or (k141_13_98 and k141_29_173)
   Rhea 29251, 29252; MetaNetX MNXR101915

92. L phenylalanine reversible transport via proton symport (PHEt2r)
   H+ [extracellular space] + L-Phenylalanine [extracellular space] => H+ [cytosol] + L-Phenylalanine [cytosol]
   Genes: k141_19_6 or (k141_13_96 and k141_19_233)
   Rhea 28923, 28924; MetaNetX MNXR102635

93. Phosphate transport via ABC system (PIabc), EC 3.6.3.27
   ATP [cytosol] + H2O [cytosol] + Phosphate [extracellular space] => ADP [cytosol] + H+ [cytosol] + 2 Phosphate [cytosol]
   Genes: k141_19_215 or k141_19_216 or k141_19_217 or (k141_19_215 and k141_19_217) or (k141_19_216 and k141_19_217) or (k141_19_214 and k141_19_216 and k141_19_217) or (k141_19_215 and k141_19_216 and k141_19_217) or (k141_19_214 and k141_19_215 and k141_19_216 and k141_19_217)
   Rhea 24440, 24441; MetaNetX MNXR102870

94. Propanoyl phosphate transport (transport mechanism unknown - evidence from biolog data) (PPAP_Et)
   Propanoyl phosphate [extracellular space] <=> Propanoyl phosphate [cytosol]

95. Diphosphate transport in via ABC system (PPIabc)
   ATP [cytosol] + H2O [cytosol] + Diphosphate [extracellular space] => ADP [cytosol] + H+ [cytosol] + Phosphate [cytosol] + Diphosphate [cytosol]
   Genes: k141_19_217
   MetaNetX MNXR103111

96. Tripeptide Opp3 transport (PROHISGLUtr)
   ATP [cytosol] + H2O [cytosol] + Proline-histidine-glutamine tripeptide [extracellular space] => ADP [cytosol] + H+ [cytosol] + Phosphate [cytosol] + Proline-histidine-glutamine tripeptide [cytosol]
   Genes: k141_19_238 and k141_29_15 and k141_9_88 and k141_9_89

97. L-proline transport via ABC system (PROabc)
   ATP [cytosol] + H2O [cytosol] + L-Proline [extracellular space] => ADP [cytosol] + H+ [cytosol] + Phosphate [cytosol] + L-Proline [cytosol]
   Genes: k141_29_126 or k141_29_127 or k141_29_349 or k141_3_2 or k141_3_3 or k141_9_191 or (k141_29_544 and k141_9_24) or (k141_9_23 and k141_9_24)
   Rhea 29815, 29816; MetaNetX MNXR103210

98. Putrescine transport via ABC system (PTRCabc), EC 3.6.3.31
   ATP [cytosol] + H2O [cytosol] + Putrescine [extracellular space] => ADP [cytosol] + H+ [cytosol] + Phosphate [cytosol] + Putrescine [cytosol]
   Genes: k141_19_126 or k141_28_3 or (k141_19_47 and k141_28_3) or (k141_20_19 and k141_3_8) or (k141_21_8 and k141_28_32)
   Rhea 29995, 29996; MetaNetX MNXR103338

99. Agmatine/putrescine antiporter (periplasm) (AGMPTRCtpp)
   Agmatine [periplasm] + Putrescine [cytosol] <=> Agmatine [cytosol] + Putrescine [periplasm]
   Genes: k141_13_96
   MetaNetX MNXR95553

100. Riboflavin transport in via proton symport (RIBFLVt2)
   H+ [extracellular space] + Riboflavin C17H20N4O6 [extracellular space] => H+ [cytosol] + Riboflavin C17H20N4O6 [cytosol]
   Genes: k141_29_550
   MetaNetX MNXR104030

101. L-Rhamnose transport (transport mechanism unknown - evidence from biolog data) (RMN_Et)
   L-Rhamnose [extracellular space] <=> L-Rhamnose [cytosol]

102. L-rhamnose transport (ATP-dependent) (RMNabc)
   ATP [cytosol] + H2O [cytosol] + L-Rhamnose [extracellular space] => ADP [cytosol] + H+ [cytosol] + Phosphate [cytosol] + L-Rhamnose [cytosol]
   Genes: k141_9_119 and k141_9_211 and k141_9_88 and k141_9_89
   MetaNetX MNXR104040

103. Tripeptide transport (SERGLUGLNtr)
   ATP [cytosol] + H2O [cytosol] + Serine-glutamine-glycine tripeptide [extracellular space] => ADP [cytosol] + H+ [cytosol] + Phosphate [cytosol] + Serine-glutamine-glycine tripeptide [cytosol]
   Genes: k141_19_238 and k141_29_15 and k141_9_88 and k141_9_89

104. L-serine transport via ABC system (periplasm) (SERabcpp)
   ATP [cytosol] + H2O [cytosol] + L-Serine [periplasm] => ADP [cytosol] + H+ [cytosol] + Phosphate [cytosol] + L-Serine [cytosol]
   Genes: k141_28_18 and k141_28_19 and k141_28_20 and k141_28_21
   MetaNetX MNXR104351

105. L serine reversible transport via proton symport (SERt2r)
   H+ [extracellular space] + L-Serine [extracellular space] => H+ [cytosol] + L-Serine [cytosol]
   Genes: k141_13_96 or k141_19_6
   Rhea 28887, 28888; MetaNetX MNXR104352

106. SKMt2
   H+ [extracellular space] + Shikimate [extracellular space] => H+ [cytosol] + Shikimate [cytosol]
   Genes: k141_13_89
   Rhea 28971, 28972; MetaNetX MNXR104393

107. Siderophore Mediated Iron Acquisition: Staphyloferrin A transport via ABC (SMIA1abc)
   ATP [cytosol] + H2O [cytosol] + Iron bound extracellular staphyloferrin B [extracellular space] => ADP [cytosol] + Fe2+ [cytosol] + H+ [cytosol] + Phosphate [cytosol] + Staphyloferrin B [cytosol]
   Genes: k141_29_231

108. STFRNBt
   Staphyloferrin B [cytosol] => Staphyloferrin B [extracellular space]

109. Siderophore Mediated Iron Acquisition: Staphyloferrin B transport via ABC (SMIA2abc)
   ATP [cytosol] + H2O [cytosol] + Iron bound extracellular staphyloferrin A [extracellular space] => ADP [cytosol] + Fe2+ [cytosol] + H+ [cytosol] + Phosphate [cytosol] + Staphyloferrin A [cytosol]
   Genes: k141_29_231

110. Siderophore Mediated Iron Acquisition: Staphyloferrin A export (SMIA1Eabc)
   ATP [cytosol] + H2O [cytosol] + Staphyloferrin A [cytosol] => ADP [cytosol] + H+ [cytosol] + Phosphate [cytosol] + Staphyloferrin A [extracellular space]
   Genes: k141_29_231

111. Spermidine transport via ABC system (SPMDabc), EC 3.6.3.31
   ATP [cytosol] + H2O [cytosol] + Spermidine [extracellular space] => ADP [cytosol] + H+ [cytosol] + Phosphate [cytosol] + Spermidine [cytosol]
   Genes: k141_19_126 or k141_19_47 or k141_28_3 or (k141_20_19 and k141_3_8) or (k141_21_8 and k141_28_32)
   Rhea 29999, 30000; MetaNetX MNXR104494

112. Sucrose ABC transporter (periplasm) (SUCRabcpp_syn)
   ATP [cytosol] + H2O [cytosol] + Sucrose [periplasm] => ADP [cytosol] + H+ [cytosol] + Phosphate [cytosol] + Sucrose [cytosol]
   Genes: k141_19_47 and k141_21_23 and k141_5_21
   MetaNetX MNXR104639

113. Sucrose transport via PEP:Pyr PTS (SUCpts)
   Phosphoenolpyruvate [cytosol] + Sucrose [extracellular space] => Pyruvate [cytosol] + Sucrose 6-phosphate [cytosol]
   Genes: k141_19_103 or k141_19_306 or (k141_19_103 and k141_19_306)
   MetaNetX MNXR104643

114. Sulfate transport via ABC system (SULabc), EC 3.6.3.25
   ATP [cytosol] + H2O [cytosol] + Sulfate [extracellular space] => ADP [cytosol] + H+ [cytosol] + Phosphate [cytosol] + Sulfate [cytosol]
   Genes: k141_19_126 or k141_9_255
   Rhea 10192, 10193; MetaNetX MNXR104655

115. Sulfur diffusion (St)
   Sulfur [extracellular space] <=> Sulfur [cytosol]
   Genes: none (spontaneous)
   MetaNetX MNXR138845

116. Tartrate/succinate antiporter (TARTRt7)
   Succinate [cytosol] + L-tartrate [extracellular space] <=> Succinate [extracellular space] + L-tartrate [cytosol]
   Rhea 29259, 29260; MetaNetX MNXR104723

117. Taurine transport via ABC system (TAURabc), EC 3.6.3.36
   ATP [cytosol] + H2O [cytosol] + Taurine [extracellular space] => ADP [cytosol] + H+ [cytosol] + Phosphate [cytosol] + Taurine [cytosol]
   Genes: k141_19_362 or k141_29_394 or k141_29_537
   Rhea 14613, 14614; MetaNetX MNXR104732

118. Thiamine transport via ABC system (THMabc)
   ATP [cytosol] + H2O [cytosol] + Thiamin [extracellular space] => ADP [cytosol] + H+ [cytosol] + Phosphate [cytosol] + Thiamin [cytosol]
   Genes: k141_29_537 and k141_29_538
   MetaNetX MNXR138862

119. L threonine reversible transport via proton symport (THRt2r)
   H+ [extracellular space] + L-Threonine [extracellular space] => H+ [cytosol] + L-Threonine [cytosol]
   Genes: k141_19_6
   Rhea 28883, 28884; MetaNetX MNXR104850

120. Trehalose  transport via ABC system (TREabc)
   ATP [cytosol] + H2O [cytosol] + Trehalose [extracellular space] => ADP [cytosol] + H+ [cytosol] + Phosphate [cytosol] + Trehalose [cytosol]
   Genes: k141_26_27 or (k141_19_46 and k141_21_23 and k141_25_15)
   MetaNetX MNXR104930

121. Trehalose transport via PEP:Pyr PTS (TREpts), EC 2.7.1.69
   Phosphoenolpyruvate [cytosol] + Trehalose [extracellular space] => Pyruvate [cytosol] + Alpha,alpha'-Trehalose 6-phosphate [cytosol]
   Genes: k141_19_103 or (k141_19_103 and k141_19_306)
   MetaNetX MNXR104931

122. L tryptophan reversible transport via proton symport (TRPt2r)
   H+ [extracellular space] + L-Tryptophan [extracellular space] => H+ [cytosol] + L-Tryptophan [cytosol]
   Genes: k141_13_96 or k141_19_6
   Rhea 28879, 28880; MetaNetX MNXR104950

123. Thiosulfate transport via ABC system (TSULabc), EC 3.6.3.25
   ATP [cytosol] + H2O [cytosol] + Thiosulfate [extracellular space] => ADP [cytosol] + H+ [cytosol] + Phosphate [cytosol] + Thiosulfate [cytosol]
   Genes: k141_9_255
   Rhea 29871, 29872; MetaNetX MNXR104964

124. Trithionate transport (TTONtex)
   Trithionate [extracellular space] => Trithionate [periplasm]
   MetaNetX MNXR104975

125. L tyrosine reversible transport via proton symport (TYRt2r)
   H+ [extracellular space] + L-Tyrosine [extracellular space] => H+ [cytosol] + L-Tyrosine [cytosol]
   Genes: k141_13_96 or k141_19_6
   Rhea 28875, 28876; MetaNetX MNXR105003

126. Urate permease (URATEt_1)
   H+ [extracellular space] + Urate [extracellular space] => H+ [cytosol] + Urate [cytosol]
   Genes: k141_29_255 or k141_29_320
   MetaNetX MNXR105146

127. Uracil transport in via proton symport (URAt2)
   H+ [extracellular space] + Uracil [extracellular space] => H+ [cytosol] + Uracil [cytosol]
   Genes: k141_29_180 or k141_29_320
   Rhea 29239, 29240; MetaNetX MNXR105148

128. L-valine transport via ABC system (VALabc)
   ATP [cytosol] + H2O [cytosol] + L-Valine [extracellular space] => ADP [cytosol] + H+ [cytosol] + Phosphate [cytosol] + L-Valine [cytosol]
   Genes: k141_29_126 or k141_29_127 or k141_29_349 or k141_3_2 or k141_3_3 or (k141_28_18 and k141_28_19 and k141_28_20 and k141_28_21)
   Rhea 29803, 29804; MetaNetX MNXR105187

129. L valine reversible transport via proton symport (VALt2r)
   H+ [extracellular space] + L-Valine [extracellular space] => H+ [cytosol] + L-Valine [cytosol]
   Genes: k141_29_195 or k141_29_22 or (k141_29_195 and k141_29_196)
   MetaNetX MNXR105188

130. Xanthine transport in via proton symport (XANt2)
   H+ [extracellular space] + Xanthine [extracellular space] => H+ [cytosol] + Xanthine [cytosol]
   Genes: k141_29_255
   Rhea 29663, 29664; MetaNetX MNXR105227

131. Xylotriose ABC transport (XYL3abc)
   ATP [cytosol] + H2O [cytosol] + Xylotriose [extracellular space] => ADP [cytosol] + H+ [cytosol] + Phosphate [cytosol] + Xylotriose [cytosol]
   Genes: k141_19_237 and k141_19_238 and k141_19_240 and k141_19_241
   MetaNetX MNXR105250

132. Oligo-xylan ABC transport (XYLANabc)
   ATP [cytosol] + H2O [cytosol] + Xylan (4 backbone units, 1 glcur side chain) [extracellular space] => ADP [cytosol] + H+ [cytosol] + Phosphate [cytosol] + Xylan (4 backbone units, 1 glcur side chain) [cytosol]
   Genes: (k141_19_237 and k141_19_238 and k141_19_240 and k141_19_241) or (k141_29_11 and k141_9_119 and k141_9_88 and k141_9_89)
   MetaNetX MNXR105251

133. Xylobiose ABC transport (XYLBabc)
   ATP [cytosol] + H2O [cytosol] + Xylobiose [extracellular space] => ADP [cytosol] + H+ [cytosol] + Phosphate [cytosol] + Xylobiose [cytosol]
   Genes: k141_19_237 and k141_19_238 and k141_19_240 and k141_19_241
   MetaNetX MNXR105252

134. D-xylose transport via ABC system (XYLabc)
   ATP [cytosol] + H2O [cytosol] + D-Xylose [extracellular space] => ADP [cytosol] + H+ [cytosol] + Phosphate [cytosol] + D-Xylose [cytosol]
   Genes: k141_29_139 or (k141_19_237 and k141_19_238 and k141_19_240 and k141_19_241) or (k141_29_11 and k141_9_119 and k141_9_88 and k141_9_89)
   Rhea 29899, 29900; MetaNetX MNXR105268

135. D-xylose transport in via proton symport (XYLt2)
   H+ [extracellular space] + D-Xylose [extracellular space] => H+ [cytosol] + D-Xylose [cytosol]
   Genes: k141_3_8
   Rhea 28959, 28960; MetaNetX MNXR105271

136. Facilitated diffusion (r0963)
   Folate [extracellular space] => Folate [cytosol]
   Genes: k141_29_550
   MetaNetX MNXR105408

137. Acetoin transport via ABC system (ACTNabc)
   R Acetoin [extracellular space] + ATP [cytosol] + H2O [cytosol] => R Acetoin [cytosol] + ADP [cytosol] + H+ [cytosol] + Phosphate [cytosol]
   Genes: k141_29_160 or (k141_29_46 and k141_29_48 and k141_29_496)
   MetaNetX MNXR95424

138. Acetoin efflux  via ABC system (ACTNabc1)
   R Acetoin [cytosol] + ATP [cytosol] + H2O [cytosol] => R Acetoin [extracellular space] + ADP [cytosol] + H+ [cytosol] + Phosphate [cytosol]
   Genes: k141_29_46 and k141_29_48 and k141_29_496
   MetaNetX MNXR95425

139. Cadminum transport out via antiport (CD2t4)
   Cadmium [cytosol] + H+ [extracellular space] + Potassium [extracellular space] => Cadmium [extracellular space] + H+ [cytosol] + Potassium [cytosol]
   Genes: k141_9_144
   MetaNetX MNXR96498

140. Potassium transport via uniport (facilitated diffusion) (Kt1)
   Potassium [extracellular space] <=> Potassium [cytosol]
   Genes: k141_29_502
   Rhea 29463, 29464; MetaNetX MNXR100950

141. Ammonium transport out via K+ antiport (NH4t4)
   Potassium [cytosol] + Ammonium [extracellular space] => Potassium [extracellular space] + Ammonium [cytosol]
   Genes: k141_19_35
   MetaNetX MNXR101952

142. Zinc transport out via antiport (ZN2t4)
   H+ [extracellular space] + Potassium [extracellular space] + Zinc [cytosol] => H+ [cytosol] + Potassium [cytosol] + Zinc [extracellular space]
   Genes: k141_9_144
   MetaNetX MNXR105279

143. Zinc transport via ABC system (ZNabc), EC 3.6.3.5
   ATP [cytosol] + H2O [cytosol] + Zinc [extracellular space] => ADP [cytosol] + H+ [cytosol] + Phosphate [cytosol] + Zinc [cytosol]
   Genes: k141_13_67 or k141_20_19 or k141_29_231 or k141_29_325 or (k141_29_230 and k141_29_231) or (k141_29_11 and k141_29_12 and k141_29_14)
   Rhea 29795, 29796; MetaNetX MNXR105281

144. Cobalt (Co+2) transport via diffusion (extracellular to cytoplasm) (COBALTt5)
   Co2+ [cytosol] <=> Co2+ [extracellular space]
   Genes: k141_29_368
   Rhea 28578, 28579; MetaNetX MNXR96821

145. Cobalt transport via ABC system (COabc)
   ATP [cytosol] + Co2+ [extracellular space] + H2O [cytosol] => ADP [cytosol] + Co2+ [cytosol] + H+ [cytosol] + Phosphate [cytosol]
   Genes: k141_29_157 or k141_29_550 or (k141_29_157 and k141_29_550) or (k141_29_11 and k141_29_12 and k141_29_14)
   Rhea 32779, 32780; MetaNetX MNXR96862

146. Copper transport via ABC system (Cuabc), EC 3.6.3.4
   ATP [cytosol] + Copper [extracellular space] + H2O [cytosol] => ADP [cytosol] + Copper [cytosol] + H+ [cytosol] + Phosphate [cytosol]
   Genes: k141_12_22
   Rhea 10376, 10377; MetaNetX MNXR96952

147. Copper export via ATPase (Cut1), EC 3.6.3.4
   ATP [cytosol] + Copper [cytosol] + H2O [cytosol] => ADP [cytosol] + Copper [extracellular space] + H+ [cytosol] + Phosphate [cytosol]
   Genes: k141_12_22
   Rhea 10376, 10377; MetaNetX MNXR96950

148. Magnesium transport via ABC system (MG2abc), EC 3.6.3.2
   ATP [cytosol] + H2O [cytosol] + Magnesium [extracellular space] => ADP [cytosol] + H+ [cytosol] + Magnesium [cytosol] + Phosphate [cytosol]
   Genes: k141_29_368 or k141_9_82
   Rhea 10260, 10261; MetaNetX MNXR101505

149. Magnesium transport in/out via permease (no H+) (MGt5)
   Magnesium [cytosol] <=> Magnesium [extracellular space]
   Genes: k141_29_368
   Rhea 29827, 29828; MetaNetX MNXR101507

150. Manganese transport via ABC system (MNabc), EC 3.6.3.35
   ATP [cytosol] + H2O [cytosol] + Manganese [extracellular space] => ADP [cytosol] + H+ [cytosol] + Manganese [cytosol] + Phosphate [cytosol]
   Genes: k141_20_19 or k141_29_230 or k141_29_402 or (k141_29_231 and k141_29_232)
   Rhea 17365, 17366; MetaNetX MNXR101680

151. T0034b (MNabc_rev), EC 3.6.3.35
   ATP [cytosol] + H2O [cytosol] + Manganese [cytosol] => ADP [cytosol] + H+ [cytosol] + Manganese [extracellular space] + Phosphate [cytosol]
   Genes: k141_29_230

152. Manganese transport in via proton symport (MNt2)
   H+ [extracellular space] + Manganese [extracellular space] => H+ [cytosol] + Manganese [cytosol]
   Genes: k141_25_4
   Rhea 29007, 29008; MetaNetX MNXR101681

153. Mn2t
   2 H+ [extracellular space] + Manganese [cytosol] => 2 H+ [cytosol] + Manganese [extracellular space]
   Genes: k141_25_4

154. Molybdate transport via ABC system (MOBDabc), EC 3.6.3.29
   ATP [cytosol] + H2O [cytosol] + Molybdate [extracellular space] => ADP [cytosol] + H+ [cytosol] + Molybdate [cytosol] + Phosphate [cytosol]
   Genes: k141_3_8 or k141_5_22 or k141_6_3 or (k141_19_173 and k141_28_32)
   Rhea 22020, 22021; MetaNetX MNXR101689

155. T06232b (MOBDabc_rev), EC 3.6.3.29
   ATP [cytosol] + H2O [cytosol] + Molybdate [cytosol] => ADP [cytosol] + H+ [cytosol] + Molybdate [extracellular space] + Phosphate [cytosol]
   Genes: k141_19_173 and k141_28_32

156. Nickel transport via ABC system (NIabc), EC 3.6.3.24
   ATP [cytosol] + H2O [cytosol] + Nickel [extracellular space] => ADP [cytosol] + H+ [cytosol] + Nickel [cytosol] + Phosphate [cytosol]
   Genes: k141_29_37 or k141_9_121 or (k141_29_11 and k141_29_12 and k141_29_14) or (k141_29_11 and k141_9_89 and k141_9_90)
   Rhea 15557, 15558; MetaNetX MNXR101959

157. Nickel transport in/out via permease(noH+) (NIt5)
   Nickel [cytosol] <=> Nickel [extracellular space]
   Rhea 29831, 29832; MetaNetX MNXR101958

158. D-ribose transport via ABC system (RIBabc), EC 3.6.3.17
   ATP [cytosol] + H2O [cytosol] + D-Ribose [extracellular space] => ADP [cytosol] + H+ [cytosol] + Phosphate [cytosol] + D-Ribose [cytosol]
   Genes: (k141_29_139 and k141_29_140) or (k141_29_139 and k141_29_141) or (k141_3_7 and k141_5_21) or (k141_19_46 and k141_21_23 and k141_25_15) or (k141_29_138 and k141_29_139 and k141_29_140) or (k141_29_138 and k141_29_139 and k141_29_141) or (k141_21_23 and k141_29_4 and k141_3_7 and k141_6_20)
   Rhea 29903, 29904; MetaNetX MNXR104034

159. D ribose transport out via ABC system (RIBabc1)
   ATP [cytosol] + H2O [cytosol] + D-Ribose [cytosol] => ADP [cytosol] + H+ [cytosol] + Phosphate [cytosol] + D-Ribose [extracellular space]
   Genes: k141_29_138 and k141_29_139 and k141_29_141
   Rhea 29903, 29904; MetaNetX MNXR104035